Selenoamino acid metabolism in Escherichia coli O104 H4 str 11 4632 C1
Subsystem of AGORA2 Escherichia coli O104 H4 str 11 4632 C1, a genome-scale metabolic model of Escherichia coli O104 H4 str 11 4632 C1, version 2.01. It holds 3 reactions and 5 genes.

reaction | equation | compartment | EC | gene rule | PMID
SEAHCYSHYD: Se-Adenosylselenohomocysteine Hydrolase | Water + Se-Adenosylselenohomocysteine -> Adenosine + Selenohomocysteine | cytosol | 3.3.1.1 | WP_001007142.1 | -
SELADT: Selenate Adenylyltransferase | ATP + proton + selenate -> Adenylylselenate + Diphosphate | cytosol | 2.7.7.4 | WP_000184775.1 | -
SELNPS: Selenophosphate Synthase | ATP + Water + Selenide -> AMP + hydrogenphosphate + Selenophosphate | cytosol | 2.7.9.3 | EUKG_RS07170 or (WP_001351355.1 or WP_000371928.1) | -

Genes: WP_001007142.1, WP_000184775.1, EUKG_RS07170, WP_001351355.1, WP_000371928.1